One subsystem of Path2Models BMID000000140352, a genome-scale metabolic model of Dictyoglomus turgidum (strain Z-1310 / DSM 6724): 29 reactions and 36 genes.
The model assigns no subsystems; reactions are grouped by the KEGG pathway of their KEGG reaction, so a group may be only a fragment of its pathway. Arrows are two-way because the pipeline did not curate directions.

- H2O + D-glyceraldehyde 3-phosphate + L-tryptophan zwitterion <=> L-serine + (1S,2R)-1-C-(indol-3-yl)glycerol 3-phosphate(2-) in the intracellular. L-serine hydro-lyase [adding 1-C-(indol-3-yl)glycerol 3-phosphate; L-tryptophan and glyceraldehyde-3-phosphate-forming] (EC 4.2.1.20), encoded by Dtur_0695 or Dtur_0696 or Dtur_1259 or MetaCyc_GH4F_696_MONOMER or MetaCyc_GH4F_1295_MONOMER or MetaCyc_GH4F_697_MONOMER.
- indole + D-glyceraldehyde 3-phosphate <=> (1S,2R)-1-C-(indol-3-yl)glycerol 3-phosphate(2-) in the intracellular. (1S,2R)-1-C-(indol-3-yl)glycerol 3-phosphate D-glyceraldehyde-3-phosphate-lyase (EC 4.1.2.8, 4.2.1.20), encoded by Dtur_0696 or MetaCyc_GH4F_696_MONOMER or MetaCyc_GH4F_1295_MONOMER or MetaCyc_GH4F_697_MONOMER.
- H(+) + 1-(2-carboxylatophenylamino)-1-deoxy-D-ribulose 5-phosphate(3-) <=> CO(2) + H2O + (1S,2R)-1-C-(indol-3-yl)glycerol 3-phosphate(2-) in the intracellular. 1-(2-Carboxyphenylamino)-1-deoxy-D-ribulose-5-phosphate carboxy-lyase(cyclizing) (EC 4.1.1.48), encoded by Dtur_0693 or MetaCyc_GH4F_694_MONOMER.
- H(+) + prephenate <=> CO(2) + H2O + keto-phenylpyruvate in the intracellular. prephenate hydro-lyase (decarboxylating; phenylpyruvate-forming) (EC 1.3.1.12, 4.2.1.51, 4.2.1.91), encoded by Dtur_1641 or MetaCyc_GH4F_1692_MONOMER.
- H(+) + L-arogenate(1-) <=> CO(2) + H2O + L-phenylalanine in the intracellular. L-arogenate hydro-lyase (decarboxylating; L-phenylalanine-forming) (EC 4.2.1.51, 4.2.1.91), encoded by Dtur_1641.
- prephenate + NAD(+) <=> NADH(2-) + CO(2) + 3-(4-hydroxyphenyl)pyruvate in the intracellular. Prephenate:NAD+ oxidoreductase(decarboxylating) (EC 1.3.1.12, 1.3.1.43, 1.3.1.52), encoded by Dtur_1058 or MetaCyc_GH4F_1072_MONOMER.
- 2-oxoglutarate + L-tyrosine zwitterion <=> 3-(4-hydroxyphenyl)pyruvate + L-glutamate in the intracellular. L-tyrosine:2-oxoglutarate aminotransferase (EC 2.6.1.1, 2.6.1.5, 2.6.1.57, 2.6.1.9), encoded by Dtur_1122 or MetaCyc_GH4F_871_MONOMER.
- CO(2) + 3-(4-hydroxyphenyl)pyruvate + NADPH <=> NADP(+) + prephenate in the intracellular. Prephenate:NADP+ oxidoreductase(decarboxylating) (EC 1.3.1.13, 1.3.1.43), encoded by Dtur_1058 or MetaCyc_GH4F_1072_MONOMER.
- H(+) + NADPH + 3-Dehydroshikimate <=> NADP(+) + shikimate in the intracellular. Shikimate:NADP+ 3-oxidoreductase (EC 1.1.1.25, 1.1.1.282), encoded by Dtur_1054 or MetaCyc_GH4F_1068_MONOMER.
- H(+) + 3-phosphoshikimate + ADP <=> ATP + shikimate in the intracellular. ATP:shikimate 3-phosphotransferase (EC 2.7.1.71), encoded by Dtur_1457 or MetaCyc_GH4F_1506_MONOMER.
- 3-Dehydroshikimate + pyrroloquinoline quinol(3-) <=> pyrroloquinoline quinone + shikimate in the intracellular. Shikimate:pyrroloquinoline-quinone 3-oxidoreductase (EC 1.1.5.8, 1.1.99.25), encoded by Dtur_1054.
- H(+) + NADH(2-) + 3-Dehydroshikimate <=> shikimate + NAD(+) in the intracellular. shikimate:NAD+ 3-oxidoreductase (EC 1.1.1.-, 1.1.1.25, 1.1.1.282), encoded by Dtur_1054.
- H2O + NAD(+) + L-phenylalanine <=> H(+) + NADH(2-) + NH4(+) + keto-phenylpyruvate in the intracellular. L-phenylalanine:NAD+ oxidoreductase (deaminating) (EC 1.4.1.20, 1.4.1.9), encoded by Dtur_1122.
- H(+) + anthranilate + H2O + pyruvate <=> NH4(+) + chorismate(2-) in the intracellular. chorismate pyruvate-lyase (amino-accepting; anthranilate-forming) (EC 4.1.3.27), encoded by Dtur_0690 or Dtur_0691.
- chorismate(2-) + phosphate <=> 5-O-(1-carboxylatovinyl)-3-phosphonatoshikimate in the intracellular. 5-O-(1-Carboxyvinyl)-3-phosphoshikimate phosphate-lyase (chorismate-forming) (EC 4.2.3.5), encoded by Dtur_1055 or MetaCyc_GH4F_1069_MONOMER.
- 3-phosphoshikimate + phosphoenolpyruvate <=> 5-O-(1-carboxylatovinyl)-3-phosphonatoshikimate + phosphate in the intracellular. Phosphoenolpyruvate:3-phosphoshikimate 5-O-(1-carboxyvinyl)-transferase (EC 2.5.1.19), encoded by Dtur_1059 or MetaCyc_GH4F_1073_MONOMER.
- H(+) + anthranilate + pyruvate + L-glutamate <=> chorismate(2-) + L-glutamine zwitterion in the intracellular. Chorismate pyruvate-lyase (amino-accepting) (EC 4.1.3.27), encoded by Dtur_0690 or Dtur_0691 or MetaCyc_GH4F_692_MONOMER or MetaCyc_GH4F_691_MONOMER.
- chorismate(2-) <=> prephenate in the intracellular. Chorismate pyruvatemutase (EC 5.4.99.5), encoded by Dtur_1641 or MetaCyc_GH4F_1071_MONOMER.
- H2O + dioxygen + L-phenylalanine <=> NH4(+) + keto-phenylpyruvate + hydrogen peroxide in the intracellular. L-Phenylalanine:oxygen oxidoreductase (deaminating) (EC 1.4.3.2), encoded by Dtur_1122.
- H(+) + H2O + dioxygen + L-tyrosine zwitterion <=> H(+) + NH4(+) + 3-(4-hydroxyphenyl)pyruvate + hydrogen peroxide in the intracellular. L-Tyrosine:oxygen oxidoreductase (deaminating) (EC 1.4.3.2), encoded by Dtur_1122.
- pyruvate + L-tyrosine zwitterion <=> 3-(4-hydroxyphenyl)pyruvate + L-alanine zwitterion in the intracellular. L-tyrosine:pyruvate aminotransferase (EC 2.6.1.58), encoded by Dtur_1122.
- pyruvate + L-phenylalanine <=> keto-phenylpyruvate + L-alanine zwitterion in the intracellular. L-phenylalanine:pyruvate aminotransferase (EC 2.6.1.58), encoded by Dtur_1122.
- 2-oxoglutarate + L-phenylalanine <=> keto-phenylpyruvate + L-glutamate in the intracellular. L-Phenylalanine:2-oxoglutarate aminotransferase (EC 2.6.1.1, 2.6.1.24, 2.6.1.42, 2.6.1.5, 2.6.1.57, 2.6.1.58, 2.6.1.60, 2.6.1.7, 2.6.1.9), encoded by Dtur_1122.
- H2O + L-tryptophan zwitterion <=> indole + L-serine in the intracellular. L-serine hydro-lyase (adding indole; L-tryptophan-forming) (EC 4.2.1.122, 4.2.1.20), encoded by Dtur_0695 or Dtur_1259 or Dtur_0696 or MetaCyc_GH4F_696_MONOMER or MetaCyc_GH4F_1295_MONOMER or MetaCyc_GH4F_697_MONOMER.
- H2O + D-erythrose 4-phosphate(2-) + phosphoenolpyruvate <=> 7-phospho-2-dehydro-3-deoxy-D-arabino-heptonate + phosphate in the intracellular. Phosphoenolpyruvate:D-erythrose-4-phosphate C-(1-carboxyvinyl)transferase (phosphate hydrolysing, 2-carboxy-2-oxoethyl-forming) (EC 2.5.1.54, 4.1.2.15), encoded by Dtur_1057 or MetaCyc_GH4F_1071_MONOMER.
- (-)-3-dehydroquinate + phosphate <=> 7-phospho-2-dehydro-3-deoxy-D-arabino-heptonate in the intracellular. 2-Dehydro-3-deoxy-D-arabino-heptonate 7-phosphate phosphate-lyase (cyclyzing) (EC 4.2.3.4, 4.6.1.3), encoded by Dtur_1056 or MetaCyc_GH4F_1070_MONOMER.
- anthranilate + 5-phosphoribosyl diphosphate <=> diphosphate(3-) + N-(5-phosphonato-beta-D-ribosyl)anthranilate in the intracellular. N-(5-Phospho-D-ribosyl)anthranilate:pyrophosphate phosphoribosyl-transferase (EC 2.4.2.18), encoded by Dtur_0692 or MetaCyc_GH4F_693_MONOMER.
- N-(5-phosphonato-beta-D-ribosyl)anthranilate <=> 1-(2-carboxylatophenylamino)-1-deoxy-D-ribulose 5-phosphate(3-) in the intracellular. N-(5-Phospho-beta-D-ribosyl)anthranilate ketol-isomerase (EC 5.3.1.24), encoded by Dtur_0694 or MetaCyc_GH4F_695_MONOMER.
- H2O + 3-Dehydroshikimate <=> (-)-3-dehydroquinate in the intracellular. 3-Dehydroquinate hydro-lyase (EC 4.2.1.10), encoded by Dtur_1456 or MetaCyc_GH4F_1505_MONOMER.

Subsystem: Phenylalanine, tyrosine and tryptophan biosynthesis